Cardiolipin Biosynthesis CL(13:0/i-14:0/19:0/i-21:0) (SMP0197496)

Organism: Homo sapiens
Category: Metabolite Pathway / Metabolic

Description
Cardiolipin (CL) is an important component of the inner mitochondrial membrane where it constitutes about 20% of the total lipid composition. It is essential for the optimal function of numerous enzymes that are involved in mitochondrial energy metabolism (Wikipedia). Cardiolipin biosynthesis occurs mainly in the mitochondria, but there also exists an alternative synthesis route for CDP-diacylglycerol that takes place in the endoplasmic reticulum. This second route may supplement this pathway. All membrane-localized enzymes are coloured dark green in the image. First, dihydroxyacetone phosphate (or glycerone phosphate) from glycolysis is used by the cytosolic enzyme glycerol-3-phosphate dehydrogenase [NAD(+)] to synthesize sn-glycerol 3-phosphate. Second, the mitochondrial outer membrane enzyme glycerol-3-phosphate acyltransferase esterifies an acyl-group to the sn-1 position of sn-glycerol 3-phosphate to form 1-acyl-sn-glycerol 3-phosphate (lysophosphatidic acid or LPA). Third, the enzyme 1-acyl-sn-glycerol-3-phosphate acyltransferase converts LPA into phosphatidic acid (PA or 1,2-diacyl-sn-glycerol 3-phosphate) by esterifying an acyl-group to the sn-2 position of the glycerol backbone. PA is then transferred to the inner mitochondrial membrane to continue cardiolipin synthesis. Fourth, magnesium-dependent phosphatidate cytidylyltransferase catalyzes the conversion of PA into CDP-diacylglycerol. Fifth, CDP-diacylglycerol--glycerol-3-phosphate 3-phosphatidyltransferase synthesizes phosphatidylglycerophosphate (PGP). Sixth, phosphatidylglycerophosphatase and protein-tyrosine phosphatase dephosphorylates PGP to form phosphatidylglycerol (PG). Last, cardiolipin synthase catalyzes the synthesis of cardiolipin by transferring a phosphatidyl group from a second CDP-diacylglycerol to PG. It requires a divalent metal cation cofactor.

References
PMID 16678169, PMID 21173190, PMID 22409430, PMID 16460752, PMID 24549054, PMID 7772607, PMID 14702039, PMID 17974005